Carbohydrates and related molecules in an organism or community that the file does not name
Subsystem of SRR9222456.asm1 (Gibbons-Lab/2021_microbiome_course_data), a genome-scale metabolic model of an organism or community that the file does not name. It holds 16 reactions and 10 genes.
The model file names no subsystems; reactions are grouped by the subsystem or pathway that their identifiers have in BiGG, VMH, KEGG or MetaCyc, so a group may be only a fragment of its pathway.

1. Aldehyde dehydrogenase  propanal  NAD
   H2O + NAD+ + Propanal => 2 H+ + NADH + Propionate (n-C3:0)  (cytosol)
   Genes: k79_19_101
   MetaNetX MNXR95751

2. Aldehyde dehydrogenase  aminoacetaldehyde  NAD
   Aminoacetaldehyde C2H5NO + H2O + NAD+ => Glycine + 2 H+ + NADH  (cytosol)
   Genes: k79_19_101
   MetaNetX MNXR95752

3. Aldehyde dehydrogenase  methylmalonate semialdehyde  NAD
   H2O + S Methylmalonate semialdehyde + NAD+ => 2 H+ + Methylmalonate + NADH  (cytosol)
   Genes: k79_19_101
   MetaNetX MNXR95756

4. Aldehyde dehydrogenase  hexanal  NAD, EC 1.2.1.3, 1.2.1.36, 1.2.1.48, 1.2.1.5
   H2O + Hexanal + NAD+ => 2 H+ + Hexanoate (n-C6:0) + NADH  (cytosol)
   Genes: k79_19_101
   MetaNetX MNXR95758

5. Arabinose reductase, EC 1.1.1.2, 1.1.1.21
   L-Arabinose + H+ + NADPH <=> L Arabinitol + NADP+  (cytosol)
   Genes: k79_122_10
   MetaNetX MNXR95911

6. Beta glucosidase  cellobiose, EC 3.2.1.21, 3.2.1.74
   Cellobiose + H2O => 2 D-Glucose  (extracellular space)
   Genes: k79_122_7 or k79_138_23
   KEGG R00306, R06104; MetaNetX MNXR96241

7. Beta glucosidase  methyl alpha D glucoside, EC 3.2.1.21
   H2O + Alpha Methyl D glucoside => D-Glucose + Methanol  (extracellular space)
   Genes: k79_138_23
   MetaNetX MNXR142673

8. Beta glucosidase, EC 3.2.1.21
   H2O + Beta Methylglucoside => D-Glucose + Methanol  (extracellular space)
   Genes: k79_138_23
   MetaNetX MNXR96248

9. Galactarate dehydratase, EC 4.2.1.42
   D Galactarate => 5 Dehydro 4 deoxy D glucarate + H2O  (cytosol)
   Genes: k79_25_33
   Rhea 16005, 16006; KEGG R05608; MetaNetX MNXR99955

10. 5 dehydro 4 deoxyglucarate dehydratase
   5 Dehydro 4 deoxy D glucarate + H+ => 2 5 Dioxopentanoate + CO2 + H2O  (cytosol)
   Genes: k79_110_26
   MetaNetX MNXR97069

11. 5 dehydro 4 deoxyglucarate aldolase, EC 4.1.2.20
   5 Dehydro 4 deoxy D glucarate => 2 Hydroxy 3 oxopropanoate + Pyruvate  (cytosol)
   Rhea 27726, 27727; KEGG R02754; MetaNetX MNXR100219

12. 2 hydroxy 3 oxopropionate reductase  NAD, EC 1.1.1.60
   (R)-Glycerate + NAD+ <=> 2 Hydroxy 3 oxopropanoate + H+ + NADH  (cytosol)
   Genes: k79_45_26
   Rhea 18845, 18846; KEGG R01745; MetaNetX MNXR100682

13. Inositol catabolic reactions  lumped
   2-Inosose + ATP => ADP + Dihydroxyacetone phosphate + 2 H+ + Malonate semialdehyde  (cytosol)
   Genes: k79_100_111
   MetaNetX MNXR100843

14. Methyl cis aconitase
   2-Methylcitrate <=> Methylisocitrate  (cytosol)
   MetaNetX MNXR95385

15. Maltodextrin glucosidase  dextrin
   Dextrin + 2 H2O => 2 D-Glucose  (cytosol)
   Genes: k79_42_27
   MetaNetX MNXR101624

16. Salicin 6 phosphate glucohydrolase, EC 3.2.1.86
   H2O + Salicin 6-phosphate => 2 Hydroxymethyl phenol + D-Glucose 6-phosphate  (cytosol)
   Genes: k79_122_7 or k79_148_29 or (k79_122_7 and k79_148_29)
   MetaNetX MNXR95104